Alanine, aspartate and glutamate metabolism - Lactiplantibacillus plantarum 16
KEGG pathway lpz00250
Organism: Lactiplantibacillus plantarum 16 (Prokaryotes > Bacteria > Bacilli > Lactiplantibacillus)
Genes are placed on KEGG's reference pathway by orthology. The organism may not use every step.
Class: Metabolism > Amino acid metabolism

[GABA (gamma-Aminobutyrate) shunt (module M00027, partly present)]
(1) L-Glutamate => 4-Aminobutanoate. L-Glutamate <=> 4-Aminobutanoate + CO2 (R00261, EC 4.1.1.15). Catalysed by glutamate decarboxylase: Lp16_2680.
(2) 4-Aminobutanoate <=> Succinate semialdehyde. Reaction R01648 or R10178. No gene is listed for this step.
(3) Succinate semialdehyde => Succinate. Succinate semialdehyde + NAD+ + H2O <=> Succinate + NADH + H+ (R00713, EC 1.2.1.16). Catalysed by succinate-semialdehyde dehydrogenase / glutarate-semialdehyde dehydrogenase: Lp16_2435. Alternatively: Succinate semialdehyde + NADP+ + H2O <=> Succinate + NADPH + H+ (R00714, EC 1.2.1.16, 1.2.1.79). Catalysed by succinate-semialdehyde dehydrogenase / glutarate-semialdehyde dehydrogenase: Lp16_2435.

[Further reactions]
  L-Glutamate <=> Ammonia + 2-Oxoglutarate. L-Glutamate + NADP+ + H2O <=> 2-Oxoglutarate + Ammonia + NADPH + H+ (R00248, EC 1.4.1.4). Catalysed by glutamate dehydrogenase (NADP+): Lp16_0940.
  L-Glutamate => L-Glutamine. ATP + L-Glutamate + Ammonia <=> ADP + Orthophosphate + L-Glutamine (R00253, EC 6.3.1.2). Catalysed by glutamine synthetase: Lp16_1201.
  L-Glutamine => Ammonia + L-Glutamate. L-Glutamine + H2O <=> L-Glutamate + Ammonia (R00256, EC 3.5.1.2, 6.3.5.5). Catalysed by carbamoyl-phosphate synthase large subunit: Lp16_0457, Lp16_1376, Lp16_2125; carbamoyl-phosphate synthase small subunit: Lp16_0458, Lp16_1375, Lp16_2126; phosphoribosylformylglycinamidine synthase subunit PurQ / glutaminase: Lp16_2144.
  L-Glutamine => Carbamoyl phosphate. 2 ATP + L-Glutamine + HCO3- + H2O <=> 2 ADP + Orthophosphate + L-Glutamate + Carbamoyl phosphate (R00575, EC 6.3.5.5). Catalysed by carbamoyl-phosphate synthase large subunit: Lp16_0457, Lp16_1376, Lp16_2125; carbamoyl-phosphate synthase small subunit: Lp16_0458, Lp16_1375, Lp16_2126.
  2-Oxoglutaramate => 2-Oxoglutarate. 2-Oxoglutaramate + H2O <=> 2-Oxoglutarate + Ammonia (R00269, EC 3.5.1.3). Catalysed by omega-amidase: Lp16_0391.
  L-Glutamine => D-Glucosamine 6-phosphate. L-Glutamine + D-Fructose 6-phosphate <=> L-Glutamate + D-Glucosamine 6-phosphate (R00768, EC 2.6.1.16). Catalysed by glutamine---fructose-6-phosphate transaminase (isomerizing): Lp16_0653.
  L-Glutamine => 5-Phosphoribosylamine. 5-Phosphoribosylamine + Diphosphate + L-Glutamate <=> L-Glutamine + 5-Phospho-alpha-D-ribose 1-diphosphate + H2O (R01072, EC 2.4.2.14). Catalysed by amidophosphoribosyltransferase: Lp16_2142.
  2-Oxosuccinamate => Oxaloacetate. 2-Oxosuccinamate + H2O <=> Oxaloacetate + Ammonia (R00348, EC 3.5.1.3). Catalysed by omega-amidase: Lp16_0391.
  L-Aspartate => L-Alanine. L-Aspartate <=> L-Alanine + CO2 (R00397, EC 4.1.1.12). Catalysed by aspartate 4-decarboxylase: Lp16_F030.
  L-Aspartate => L-Asparagine. ATP + L-Aspartate + Ammonia <=> AMP + Diphosphate + L-Asparagine (R00483, EC 6.3.1.1). Catalysed by aspartate--ammonia ligase: Lp16_0778.
  L-Asparagine => L-Aspartate. L-Asparagine + H2O <=> L-Aspartate + Ammonia (R00485, EC 3.5.1.1). Catalysed by L-asparaginase: Lp16_2155.
  L-Aspartate => Fumarate. L-Aspartate <=> Fumarate + Ammonia (R00490, EC 4.3.1.1). Catalysed by aspartate ammonia-lyase: Lp16_2233.
  L-Aspartate <=> D-Aspartate (R00491, EC 5.1.1.13). Catalysed by aspartate racemase: Lp16_1153.
  L-Aspartate <=> L-Asparagine. ATP + L-Aspartate + L-Glutamine + H2O <=> AMP + Diphosphate + L-Asparagine + L-Glutamate (R00578, EC 6.3.5.4). Catalysed by asparagine synthase (glutamine-hydrolysing): Lp16_0797, Lp16_2430.
  L-Aspartate => N6-(1,2-Dicarboxyethyl)-AMP. GTP + IMP + L-Aspartate <=> GDP + Orthophosphate + N6-(1,2-Dicarboxyethyl)-AMP (R01135, EC 6.3.4.4). Catalysed by adenylosuccinate synthase: Lp16_2575.
  N6-(1,2-Dicarboxyethyl)-AMP => Fumarate. N6-(1,2-Dicarboxyethyl)-AMP <=> Fumarate + AMP (R01083, EC 4.3.2.2). Catalysed by adenylosuccinate lyase: Lp16_2574.
  L-Aspartate => N-Carbamoyl-L-aspartate. Carbamoyl phosphate + L-Aspartate <=> Orthophosphate + N-Carbamoyl-L-aspartate (R01397, EC 2.1.3.2). Catalysed by aspartate carbamoyltransferase catalytic subunit: Lp16_2128.
  L-Aspartate => N-(L-Arginino)succinate. ATP + L-Citrulline + L-Aspartate <=> AMP + Diphosphate + N-(L-Arginino)succinate (R01954, EC 6.3.4.5). Catalysed by argininosuccinate synthase: Lp16_0613.
  N-(L-Arginino)succinate => Fumarate. N-(L-Arginino)succinate <=> Fumarate + L-Arginine (R01086, EC 4.3.2.1). Catalysed by argininosuccinate lyase: Lp16_0614.
